# Metabolic pathways - Borrelia turcica (part 1 of 2)
KEGG pathway btur01100
Organism: Borrelia turcica (Prokaryotes > Bacteria > Spirochaetota > Borrelia)
The steps and any description are KEGG's general ones. This genome's genes are matched to them by orthology.
Class: Pathway map

## Deoxyribonucleotide biosynthesis, ADP/GDP/CDP/UDP => dATP/dGTP/dCTP/dUTP (module M00053, complete in this genome)
Step 1: ADP <=> dADP. dADP + Thioredoxin disulfide + H2O <=> Thioredoxin + ADP (R02017, EC 1.17.4.1). Catalysed by ribonucleoside-diphosphate reductase alpha chain: DB313_05070; ribonucleoside-diphosphate reductase beta chain: nrdF (DB313_05075).
Step 2: dADP <=> dATP. ATP + dADP <=> ADP + dATP (R01137, EC 2.7.4.6). Catalysed by nucleoside-diphosphate kinase: DB313_02440.
Step 3: New starting compound: GDP <=> dGDP. dGDP + Thioredoxin disulfide + H2O <=> GDP + Thioredoxin (R02019, EC 1.17.4.1). Catalysed by ribonucleoside-diphosphate reductase alpha chain: DB313_05070; ribonucleoside-diphosphate reductase beta chain: nrdF.
Step 4: dGDP <=> dGTP. ATP + dGDP <=> ADP + dGTP (R01857, EC 2.7.4.6). Catalysed by nucleoside-diphosphate kinase: DB313_02440.
Step 5: New starting compound: CDP <=> dCDP. dCDP + Thioredoxin disulfide + H2O <=> Thioredoxin + CDP (R02024, EC 1.17.4.1). Catalysed by ribonucleoside-diphosphate reductase alpha chain: DB313_05070; ribonucleoside-diphosphate reductase beta chain: nrdF.
Step 6: dCDP <=> dCTP. ATP + dCDP <=> ADP + dCTP (R02326, EC 2.7.4.6). Catalysed by nucleoside-diphosphate kinase: DB313_02440.
Step 7: New starting compound: UDP <=> dUDP. dUDP + Thioredoxin disulfide + H2O <=> Thioredoxin + UDP (R02018, EC 1.17.4.1). Catalysed by ribonucleoside-diphosphate reductase alpha chain: DB313_05070; ribonucleoside-diphosphate reductase beta chain: nrdF.
Step 8: dUDP <=> dUTP. ATP + dUDP <=> ADP + dUTP (R02331, EC 2.7.4.6). Catalysed by nucleoside-diphosphate kinase: DB313_02440.

## Glycolysis, core module involving three-carbon compounds (module M00002, complete in this genome)
Step 1: Glycerone phosphate <=> D-Glyceraldehyde 3-phosphate. D-Glyceraldehyde 3-phosphate <=> Glycerone phosphate (R01015, EC 5.3.1.1). Catalysed by triosephosphate isomerase (TIM): DB313_00280.
Step 2: D-Glyceraldehyde 3-phosphate <=> 3-Phospho-D-glyceroyl phosphate. D-Glyceraldehyde 3-phosphate + Orthophosphate + NAD+ <=> 3-Phospho-D-glyceroyl phosphate + NADH + H+ (R01061, EC 1.2.1.12). Catalysed by glyceraldehyde 3-phosphate dehydrogenase (phosphorylating): gap (DB313_00290).
Step 3: 3-Phospho-D-glyceroyl phosphate <=> 3-Phospho-D-glycerate. ATP + 3-Phospho-D-glycerate <=> ADP + 3-Phospho-D-glyceroyl phosphate (R01512, EC 2.7.2.3). Catalysed by phosphoglycerate kinase: pgk (DB313_00285).
Step 4: 3-Phospho-D-glycerate <=> 2-Phospho-D-glycerate. 2-Phospho-D-glycerate <=> 3-Phospho-D-glycerate (R01518, EC 5.4.2.11). Catalysed by 2,3-bisphosphoglycerate-dependent phosphoglycerate mutase: DB313_03445.
Step 5: 2-Phospho-D-glycerate <=> Phosphoenolpyruvate. 2-Phospho-D-glycerate <=> Phosphoenolpyruvate + H2O (R00658, EC 4.2.1.11). Catalysed by enolase 1/2/3: eno (DB313_01730).
Step 6: Phosphoenolpyruvate <=> Pyruvate. ATP + Pyruvate <=> ADP + Phosphoenolpyruvate (R00200, EC 2.7.1.40). Catalysed by pyruvate kinase: pyk (DB313_01785).

## Pyrimidine ribonucleotide biosynthesis, UMP => UDP/UTP,CDP/CTP (module M00052, complete in this genome)
Step 1: UMP <=> UDP. ATP + UMP <=> ADP + UDP (R00158, EC 2.7.4.22). Catalysed by uridylate kinase: DB313_02995.
Step 2: UDP <=> UTP. ATP + UDP <=> ADP + UTP (R00156, EC 2.7.4.6). Catalysed by nucleoside-diphosphate kinase: DB313_02440.
Step 3: UTP <=> CTP. ATP + UTP + Ammonia <=> ADP + Orthophosphate + CTP (R00571, EC 6.3.4.2). Catalysed by CTP synthase: pyrG (DB313_03015). Alternatively: ATP + UTP + L-Glutamine + H2O <=> ADP + Orthophosphate + CTP + L-Glutamate (R00573, EC 6.3.4.2). Catalysed by CTP synthase: pyrG.
Step 4: CTP <=> CDP. ATP + CDP <=> ADP + CTP (R00570, EC 2.7.4.6). Catalysed by nucleoside-diphosphate kinase: DB313_02440.

## Pentose phosphate pathway, oxidative phase, glucose-6P => ribulose-5P (module M00006, complete in this genome)
Step 1: beta-D-Glucose 6-phosphate <=> D-Glucono-1,5-lactone 6-phosphate. beta-D-Glucose 6-phosphate + NADP+ <=> D-Glucono-1,5-lactone 6-phosphate + NADPH + H+ (R02736, EC 1.1.1.363, 1.1.1.49). Catalysed by glucose-6-phosphate 1-dehydrogenase: DB313_03335. Alternatively: beta-D-Glucose 6-phosphate + NAD+ <=> D-Glucono-1,5-lactone 6-phosphate + NADH + H+ (R10907, EC 1.1.1.363). Catalysed by glucose-6-phosphate 1-dehydrogenase: DB313_03335.
Step 2: D-Glucono-1,5-lactone 6-phosphate <=> 6-Phospho-D-gluconate. D-Glucono-1,5-lactone 6-phosphate + H2O <=> 6-Phospho-D-gluconate (R02035, EC 3.1.1.31). Catalysed by 6-phosphogluconolactonase: DB313_01140.
Step 3: 6-Phospho-D-gluconate <=> D-Ribulose 5-phosphate. 6-Phospho-D-gluconate + NADP+ <=> D-Ribulose 5-phosphate + CO2 + NADPH + H+ (R01528, EC 1.1.1.44). Catalysed by 6-phosphogluconate dehydrogenase: DB313_02930. Alternatively: 6-Phospho-D-gluconate + NAD+ <=> D-Ribulose 5-phosphate + CO2 + NADH + H+ (R10221, EC 1.1.1.343). Catalysed by 6-phosphogluconate dehydrogenase: DB313_02930.

## Coenzyme A biosynthesis, pantothenate => CoA (module M00120, complete in this genome)
Step 1: Pantothenate <=> D-4'-Phosphopantothenate. ATP + Pantothenate <=> ADP + D-4'-Phosphopantothenate (R03018, EC 2.7.1.33). Catalysed by type III pantothenate kinase: DB313_02750.
Step 2: D-4'-Phosphopantothenate <=> (R)-4'-Phosphopantothenoyl-L-cysteine. CTP + D-4'-Phosphopantothenate + L-Cysteine <=> CMP + Diphosphate + (R)-4'-Phosphopantothenoyl-L-cysteine (R04231, EC 6.3.2.5). Catalysed by phosphopantothenoylcysteine decarboxylase / phosphopantothenate---cysteine ligase: coaBC (DB313_04265).
Step 3: (R)-4'-Phosphopantothenoyl-L-cysteine <=> Pantetheine 4'-phosphate. (R)-4'-Phosphopantothenoyl-L-cysteine <=> Pantetheine 4'-phosphate + CO2 (R03269, EC 4.1.1.36). Catalysed by phosphopantothenoylcysteine decarboxylase / phosphopantothenate---cysteine ligase: coaBC.
Step 4: Pantetheine 4'-phosphate <=> Dephospho-CoA. ATP + Pantetheine 4'-phosphate <=> Diphosphate + Dephospho-CoA (R03035, EC 2.7.7.3). Catalysed by pantetheine-phosphate adenylyltransferase: coaD (DB313_03670).
Step 5: Dephospho-CoA <=> CoA. ATP + Dephospho-CoA <=> ADP + CoA (R00130, EC 2.7.1.24). Catalysed by dephospho-CoA kinase: DB313_02860.

## Adenine ribonucleotide biosynthesis, IMP => ADP,ATP (module M00049, complete in this genome)
Step 1: IMP <=> N6-(1,2-Dicarboxyethyl)-AMP. GTP + IMP + L-Aspartate <=> GDP + Orthophosphate + N6-(1,2-Dicarboxyethyl)-AMP (R01135, EC 6.3.4.4). Catalysed by adenylosuccinate synthase: DB313_02185.
Step 2: N6-(1,2-Dicarboxyethyl)-AMP <=> AMP. N6-(1,2-Dicarboxyethyl)-AMP <=> Fumarate + AMP (R01083, EC 4.3.2.2). Catalysed by adenylosuccinate lyase: DB313_02190.
Step 3: AMP <=> ADP. ATP + AMP <=> 2 ADP (R00127, EC 2.7.4.3). Catalysed by adenylate kinase: DB313_02130.
Step 4: ADP <=> ATP. ATP + NDP <=> ADP + Nucleoside triphosphate (R00331, EC 2.7.4.6). Catalysed by nucleoside-diphosphate kinase: DB313_02440.

## Phosphate acetyltransferase-acetate kinase pathway, acetyl-CoA => acetate (module M00579, complete in this genome)
Step 1: Acetyl-CoA <=> Acetyl phosphate. Acetyl-CoA + Orthophosphate <=> CoA + Acetyl phosphate (R00230, EC 2.3.1.8). Catalysed by phosphate acetyltransferase: pta (DB313_03075).
Step 2: Acetyl phosphate <=> Acetate. ATP + Acetate <=> ADP + Acetyl phosphate (R00315, EC 2.7.2.1). Catalysed by acetate kinase: DB313_03260.

## Glycolysis (Embden-Meyerhof pathway), glucose => pyruvate (module M00001, partly present)
Step 1: alpha-D-Glucose <=> alpha-D-Glucose 6-phosphate. Reaction R01786 or R02189 or R09085. No gene is listed for this step.
Step 2: alpha-D-Glucose 6-phosphate <=> D-Fructose 6-phosphate (R13199, EC 5.3.1.9). Catalysed by glucose-6-phosphate isomerase: pgi (DB313_03820).
Step 3: D-Fructose 6-phosphate <=> D-Fructose 1,6-bisphosphate. ATP + D-Fructose 6-phosphate <=> ADP + D-Fructose 1,6-bisphosphate (R00756, EC 2.7.1.11). Catalysed by 6-phosphofructokinase 1: DB313_03805.
Step 4: D-Fructose 1,6-bisphosphate <=> Glycerone phosphate + D-Glyceraldehyde 3-phosphate (R01068, EC 4.1.2.13). Catalysed by fructose-bisphosphate aldolase, class II: fbaA (DB313_02315).
Step 5: Glycerone phosphate <=> D-Glyceraldehyde 3-phosphate. Reaction R01015 (DB313_00280), as in step 1 of module M00002.
Step 6: D-Glyceraldehyde 3-phosphate <=> 3-Phospho-D-glyceroyl phosphate. Reaction R01061 (gap), as in step 2 of module M00002.
Step 7: 3-Phospho-D-glyceroyl phosphate <=> 3-Phospho-D-glycerate. Reaction R01512 (pgk), as in step 3 of module M00002.
Step 8: 3-Phospho-D-glycerate <=> 2-Phospho-D-glycerate. Reaction R01518 (DB313_03445), as in step 4 of module M00002.
Step 9: 2-Phospho-D-glycerate <=> Phosphoenolpyruvate. Reaction R00658 (eno), as in step 5 of module M00002.
Step 10: Phosphoenolpyruvate <=> Pyruvate. Reaction R00200 (pyk), as in step 6 of module M00002.

## Pentose phosphate pathway (Pentose phosphate cycle) (module M00004, partly present)
Step 1: beta-D-Glucose 6-phosphate <=> D-Glucono-1,5-lactone 6-phosphate. Reaction R02736 (DB313_03335), as in step 1 of module M00006. Alternatively: Reaction R10907 (DB313_03335), as in step 1 of module M00006.
Step 2: D-Glucono-1,5-lactone 6-phosphate <=> 6-Phospho-D-gluconate. Reaction R02035 (DB313_01140), as in step 2 of module M00006.
Step 3: 6-Phospho-D-gluconate <=> D-Ribulose 5-phosphate. Reaction R01528 (DB313_02930), as in step 3 of module M00006. Alternatively: Reaction R10221 (DB313_02930), as in step 3 of module M00006.
Step 4: D-Ribulose 5-phosphate <=> D-Xylulose 5-phosphate. Reaction R01529. No gene is listed for this step.
Step 5: From the product of step 3: D-Ribulose 5-phosphate <=> D-Ribose 5-phosphate. D-Ribose 5-phosphate <=> D-Ribulose 5-phosphate (R01056, EC 5.3.1.6). Catalysed by ribose 5-phosphate isomerase A: rpiA (DB313_03440).
Step 6: D-Ribose 5-phosphate + D-Xylulose 5-phosphate <=> Sedoheptulose 7-phosphate + D-Glyceraldehyde 3-phosphate. Reaction R01641. No gene is listed for this step.
Step 7: Sedoheptulose 7-phosphate + D-Glyceraldehyde 3-phosphate <=> D-Erythrose 4-phosphate + D-Fructose 6-phosphate. Reaction R08575. No gene is listed for this step.
Step 8: D-Erythrose 4-phosphate + D-Xylulose 5-phosphate <=> D-Fructose 6-phosphate + D-Glyceraldehyde 3-phosphate. Reaction R01067. No gene is listed for this step.
Step 9: D-Fructose 6-phosphate <=> alpha-D-Glucose 6-phosphate. Reaction R13199 (pgi), as in step 2 of module M00001.
Step 10: alpha-D-Glucose 6-phosphate <=> beta-D-Glucose 6-phosphate (R02739, EC 5.3.1.9). Catalysed by glucose-6-phosphate isomerase: pgi.

## C5 isoprenoid biosynthesis, mevalonate pathway (module M00095, partly present)
Step 1: Acetyl-CoA <=> Acetoacetyl-CoA. 2 Acetyl-CoA <=> CoA + Acetoacetyl-CoA (R00238, EC 2.3.1.9). Catalysed by acetyl-CoA C-acetyltransferase: DB313_00560.
Step 2: Acetoacetyl-CoA + Acetyl-CoA <=> (S)-3-Hydroxy-3-methylglutaryl-CoA. (S)-3-Hydroxy-3-methylglutaryl-CoA + CoA <=> Acetyl-CoA + H2O + Acetoacetyl-CoA (R01978, EC 2.3.3.10). Catalysed by hydroxymethylglutaryl-CoA synthase: DB313_03570.
Step 3: (S)-3-Hydroxy-3-methylglutaryl-CoA <=> (R)-Mevalonate. Reaction R02082. No gene is listed for this step.
Step 4: (R)-Mevalonate <=> (R)-5-Phosphomevalonate. ATP + (R)-Mevalonate <=> ADP + (R)-5-Phosphomevalonate (R02245, EC 2.7.1.36). Catalysed by mevalonate kinase: mvk (DB313_03595).
Step 5: (R)-5-Phosphomevalonate <=> (R)-5-Diphosphomevalonate. ATP + (R)-5-Phosphomevalonate <=> ADP + (R)-5-Diphosphomevalonate (R03245, EC 2.7.4.2). Catalysed by phosphomevalonate kinase: DB313_03590.
Step 6: (R)-5-Diphosphomevalonate <=> Isopentenyl diphosphate. ATP + (R)-5-Diphosphomevalonate <=> ADP + Orthophosphate + Isopentenyl diphosphate + CO2 (R01121, EC 4.1.1.33). Catalysed by diphosphomevalonate decarboxylase: mvaD (DB313_03585).
Step 7: Isopentenyl diphosphate <=> Dimethylallyl diphosphate (R01123, EC 5.3.3.2). Catalysed by isopentenyl-diphosphate Delta-isomerase: fni (DB313_03575).

## Pyrimidine deoxyribonucleotide biosynthesis, UDP => dTTP (module M00938, partly present)
Step 1: UDP <=> dUDP. Reaction R02018 (DB313_05070, nrdF), as in step 7 of module M00053.
Step 2: dUDP <=> dUTP. Reaction R02331 (DB313_02440), as in step 8 of module M00053.
Step 3: dUTP <=> dUMP. Reaction R02100. No gene is listed for this step.
Step 4: dUMP <=> dTMP. 5,10-Methylenetetrahydrofolate + dUMP + NADPH + H+ <=> Tetrahydrofolate + dTMP + NADP+ (R06613, EC 2.1.1.148). Catalysed by thymidylate synthase (FAD): DB313_05060.
Step 5: dTMP <=> dTDP. ATP + dTMP <=> ADP + dTDP (R02094, EC 2.7.4.9). Catalysed by dTMP kinase: tmk (DB313_04165), tmk (DB313_05630).
Step 6: dTDP <=> dTTP. ATP + dTDP <=> ADP + dTTP (R02093, EC 2.7.4.6). Catalysed by nucleoside-diphosphate kinase: DB313_02440.

## Guanine ribonucleotide biosynthesis, IMP => GDP,GTP (module M00050, partly present)
Step 1: IMP <=> Xanthosine 5'-phosphate. IMP + NAD+ + H2O <=> Xanthosine 5'-phosphate + NADH + H+ (R01130, EC 1.1.1.205). Catalysed by IMP dehydrogenase: DB313_05160.
Step 2: Xanthosine 5'-phosphate <=> GMP. ATP + Xanthosine 5'-phosphate + Ammonia <=> AMP + Diphosphate + GMP (R01230, EC 6.3.5.2). Catalysed by GMP synthase (glutamine-hydrolysing): DB313_05165. Alternatively: ATP + Xanthosine 5'-phosphate + L-Glutamine + H2O <=> AMP + Diphosphate + GMP + L-Glutamate (R01231, EC 6.3.5.2). Catalysed by GMP synthase (glutamine-hydrolysing): DB313_05165.
Step 3: GMP <=> GDP. Reaction R00332. No gene is listed for this step.
Step 4: GDP <=> GTP. ATP + GDP <=> ADP + GTP (R00330, EC 2.7.4.6). Catalysed by nucleoside-diphosphate kinase: DB313_02440.

## C1-unit interconversion, prokaryotes (module M00140, partly present)
Step 1: Tetrahydrofolate <=> 5,10-Methylenetetrahydrofolate. 5,10-Methylenetetrahydrofolate + Glycine + H2O <=> Tetrahydrofolate + L-Serine (R00945, EC 2.1.2.1). Catalysed by glycine hydroxymethyltransferase: glyA (DB313_03135).
Step 2: 5,10-Methylenetetrahydrofolate <=> 5,10-Methenyltetrahydrofolate. 5,10-Methylenetetrahydrofolate + NADP+ <=> 5,10-Methenyltetrahydrofolate + NADPH (R01220, EC 1.5.1.5). Catalysed by methylenetetrahydrofolate dehydrogenase (NADP+) / methenyltetrahydrofolate cyclohydrolase: DB313_00145.
Step 3: 5,10-Methenyltetrahydrofolate <=> 10-Formyltetrahydrofolate. 5,10-Methenyltetrahydrofolate + H2O <=> 10-Formyltetrahydrofolate + H+ (R01655, EC 3.5.4.9). Catalysed by methylenetetrahydrofolate dehydrogenase (NADP+) / methenyltetrahydrofolate cyclohydrolase: DB313_00145.
Step 4: 10-Formyltetrahydrofolate <=> Tetrahydrofolate. Reaction R00943. No gene is listed for this step.

## Cysteine biosynthesis, methionine => cysteine (module M00609, partly present)
Step 1: L-Methionine <=> S-Adenosyl-L-methionine. Orthophosphate + Diphosphate + S-Adenosyl-L-methionine <=> ATP + L-Methionine + H2O (R00177, EC 2.5.1.6). Catalysed by S-adenosylmethionine synthetase: metK (DB313_01915).
Step 2: S-Adenosyl-L-methionine <=> S-Adenosyl-L-homocysteine. Reaction R10404. No gene is listed for this step.
Step 3: S-Adenosyl-L-homocysteine <=> S-Ribosyl-L-homocysteine. S-Adenosyl-L-homocysteine + H2O <=> S-Ribosyl-L-homocysteine + Adenine (R00194, EC 3.2.2.9). Catalysed by adenosylhomocysteine nucleosidase: DB313_01910.
Step 4: S-Ribosyl-L-homocysteine <=> L-Homocysteine. S-Ribosyl-L-homocysteine <=> (S)-4,5-Dihydroxypentane-2,3-dione + L-Homocysteine (R01291, EC 4.4.1.21). Catalysed by S-ribosylhomocysteine lyase: DB313_01920.
Step 5: L-Homocysteine <=> L-Cystathionine. Reaction R10305. No gene is listed for this step.
Step 6: L-Cystathionine <=> L-Cysteine. Reaction R01001. No gene is listed for this step.

## UDP-Glc biosynthesis, Glc => UDP-Glc (module M00549, partly present)
Step 1: alpha-D-Glucose <=> alpha-D-Glucose 6-phosphate. Reaction R01786 or R02189. No gene is listed for this step.
Step 2: alpha-D-Glucose 6-phosphate <=> D-Glucose 1-phosphate. D-Glucose 1-phosphate <=> alpha-D-Glucose 6-phosphate (R00959, EC 5.4.2.2). Catalysed by phosphoglucomutase: DB313_00030.
Step 3: D-Glucose 1-phosphate <=> UDP-glucose. UTP + D-Glucose 1-phosphate <=> Diphosphate + UDP-glucose (R00289, EC 2.7.7.9). Catalysed by UTP--glucose-1-phosphate uridylyltransferase: DB313_00025, DB313_01055.

## Glycogen degradation, glycogen => glucose-6P (module M00855, partly present)
Step 1: Starch <=> D-Glucose 1-phosphate. Starch + Orthophosphate <=> Amylose + D-Glucose 1-phosphate (R02111, EC 2.4.1.1). Catalysed by glycogen phosphorylase: DB313_04370; 4-alpha-glucanotransferase: malQ (DB313_00830).
Step 2: D-Glucose 1-phosphate <=> D-Glucose 6-phosphate (R08639, EC 5.4.2.2). Catalysed by phosphoglucomutase: DB313_00030.

## GDP-Man biosynthesis, Fru-6P => GDP-Man (module M01000, partly present)
Step 1: D-Fructose 6-phosphate <=> D-Mannose 6-phosphate. D-Mannose 6-phosphate <=> D-Fructose 6-phosphate (R00772, EC 5.3.1.8). Catalysed by mannose-6-phosphate isomerase: manA (DB313_02080).
Step 2: D-Mannose 6-phosphate <=> D-Mannose 1-phosphate (R01818, EC 5.4.2.8). Catalysed by phosphomannomutase: DB313_04390.
Step 3: D-Mannose 1-phosphate <=> GDP-mannose. Reaction R00885. No gene is listed for this step.

## Further reactions
* 3-Oxohexanoyl-CoA <=> Butanoyl-CoA + Acetyl-CoA. Acetyl-CoA + Butanoyl-CoA <=> CoA + 3-Oxohexanoyl-CoA (R01177, EC 2.3.1.9). Catalysed by acetyl-CoA C-acetyltransferase: DB313_00560.
* D-Erythrose 4-phosphate + Glycerone phosphate <=> Sedoheptulose 1,7-bisphosphate. Sedoheptulose 1,7-bisphosphate <=> Glycerone phosphate + D-Erythrose 4-phosphate (R01829, EC 4.1.2.13). Catalysed by fructose-bisphosphate aldolase, class II: fbaA.
* S-Adenosyl-L-methionine <=> S-Adenosylmethioninamine. S-Adenosyl-L-methionine + H+ <=> S-Adenosylmethioninamine + CO2 (R00178, EC 4.1.1.50). Catalysed by S-adenosylmethionine decarboxylase: DB313_06345.
* 5'-Methylthioadenosine <=> 5-Methylthio-D-ribose. 5'-Methylthioadenosine + H2O <=> Adenine + 5-Methylthio-D-ribose (R01401, EC 3.2.2.9). Catalysed by adenosylhomocysteine nucleosidase: DB313_01910.
* 5'-Methylthioadenosine <=> S-Methyl-5-thio-D-ribose 1-phosphate. 5'-Methylthioadenosine + Orthophosphate <=> Adenine + S-Methyl-5-thio-D-ribose 1-phosphate (R01402, EC 2.4.2.28). Catalysed by purine-nucleoside/S-methyl-5'-thioadenosine phosphorylase / adenosine deaminase: pgeF (DB313_02460).
* 1-(5'-Phosphoribosyl)-5-amino-4-(N-succinocarboxamide)-imidazole <=> 1-(5'-Phosphoribosyl)-5-amino-4-imidazolecarboxamide. 1-(5'-Phosphoribosyl)-5-amino-4-(N-succinocarboxamide)-imidazole <=> Fumarate + 1-(5'-Phosphoribosyl)-5-amino-4-imidazolecarboxamide (R04559, EC 4.3.2.2). Catalysed by adenylosuccinate lyase: DB313_02190.
* L-Glutamate <=> L-Glutamyl-tRNA(Glu). tRNA(Glu) + L-Glutamate + ATP <=> L-Glutamyl-tRNA(Glu) + Diphosphate + AMP (R05578, EC 6.1.1.17). Catalysed by glutamyl-tRNA synthetase: DB313_01895.
* 2-Phosphoglycolate <=> Glycolate. 2-Phosphoglycolate + H2O <=> Glycolate + Orthophosphate (R01334, EC 3.1.3.18). Catalysed by phosphoglycolate phosphatase: DB313_03535.
* Guanosine <=> alpha-D-Ribose 1-phosphate. Guanosine + Orthophosphate <=> Guanine + alpha-D-Ribose 1-phosphate (R02147, EC 2.4.2.1). Catalysed by purine-nucleoside phosphorylase: DB313_03855; purine-nucleoside/S-methyl-5'-thioadenosine phosphorylase / adenosine deaminase: pgeF.
* N-Succinyl-LL-2,6-diaminoheptanedioate <=> LL-2,6-Diaminoheptanedioate. N-Succinyl-LL-2,6-diaminoheptanedioate + H2O <=> Succinate + LL-2,6-Diaminoheptanedioate (R02734, EC 3.5.1.18). Catalysed by succinyl-diaminopimelate desuccinylase: DB313_02985.
* Nicotinate D-ribonucleotide <=> Deamino-NAD+. ATP + Nicotinate D-ribonucleotide <=> Diphosphate + Deamino-NAD+ (R03005, EC 2.7.7.18). Catalysed by nicotinate-nucleotide adenylyltransferase: nadD (DB313_04100).
* Deamino-NAD+ <=> NAD+. ATP + Deamino-NAD+ + L-Glutamine + H2O <=> AMP + Diphosphate + NAD+ + L-Glutamate (R00257, EC 6.3.5.1). Catalysed by NAD+ synthase (glutamine-hydrolysing): nadE (DB313_02730).
* Anthraniloyl-CoA <=> 2-Methylquinolin-4-ol. Anthraniloyl-CoA + 2 Malonyl-CoA <=> 2-Methylquinolin-4-ol + 3 CO2 + 3 CoA (R12049, EC 2.3.1.-). Catalysed by acyl carrier protein: acpP (DB313_03680).
* Adenosine <=> Inosine. Adenosine + H2O <=> Inosine + Ammonia (R01560, EC 3.5.4.4). Catalysed by purine-nucleoside/S-methyl-5'-thioadenosine phosphorylase / adenosine deaminase: pgeF.
* Inosine <=> Hypoxanthine. Inosine + Orthophosphate <=> Hypoxanthine + alpha-D-Ribose 1-phosphate (R01863, EC 2.4.2.1). Catalysed by purine-nucleoside phosphorylase: DB313_03855; purine-nucleoside/S-methyl-5'-thioadenosine phosphorylase / adenosine deaminase: pgeF.
* Thiamin monophosphate <=> Thiamine. Thiamin monophosphate + H2O <=> Thiamine + Orthophosphate (R02135, EC 3.1.3.100). Catalysed by ribosome biogenesis GTPase / thiamine phosphate phosphatase: rsgA (DB313_00510).
* UDP-N-acetyl-alpha-D-glucosamine <=> UDP-N-acetyl-3-(1-carboxyvinyl)-D-glucosamine. Phosphoenolpyruvate + UDP-N-acetyl-alpha-D-glucosamine <=> UDP-N-acetyl-3-(1-carboxyvinyl)-D-glucosamine + Orthophosphate (R00660, EC 2.5.1.7). Catalysed by UDP-N-acetylglucosamine 1-carboxyvinyltransferase: murA (DB313_02485).
* UDP-N-acetyl-3-(1-carboxyvinyl)-D-glucosamine <=> UDP-N-acetylmuramate. UDP-N-acetylmuramate + NAD+ <=> UDP-N-acetyl-3-(1-carboxyvinyl)-D-glucosamine + NADH + H+ (R03191, EC 1.3.1.98). Catalysed by UDP-N-acetylmuramate dehydrogenase: DB313_03120.
* UDP-N-acetyl-3-(1-carboxyvinyl)-D-glucosamine <=> UDP-N-acetylmuramate. UDP-N-acetylmuramate + NADP+ <=> UDP-N-acetyl-3-(1-carboxyvinyl)-D-glucosamine + NADPH + H+ (R03192, EC 1.3.1.98). Catalysed by UDP-N-acetylmuramate dehydrogenase: DB313_03120.
* Carbamoyl phosphate <=> L-Citrulline. Carbamoyl phosphate + L-Ornithine <=> Orthophosphate + L-Citrulline (R01398, EC 2.1.3.3). Catalysed by ornithine carbamoyltransferase: argF (DB313_04425).
* sn-Glycerol 3-phosphate <=> 1-Acyl-sn-glycerol 3-phosphate. sn-Glycerol 3-phosphate + Acyl-CoA <=> 1-Acyl-sn-glycerol 3-phosphate + CoA (R00851, EC 2.3.1.15). Catalysed by glycerol-3-phosphate O-acyltransferase: DB313_01680.
* 1-Acyl-sn-glycerol 3-phosphate <=> Phosphatidate. Phosphatidate + CoA <=> 1-Acyl-sn-glycerol 3-phosphate + Acyl-CoA (R02241, EC 2.3.1.51). Catalysed by 1-acyl-sn-glycerol-3-phosphate acyltransferase: DB313_00200.
* Phosphatidate <=> CDP-diacylglycerol. CTP + Phosphatidate <=> Diphosphate + CDP-diacylglycerol (R01799, EC 2.7.7.41). Catalysed by phosphatidate cytidylyltransferase: DB313_00610.
* UDP-glucuronate <=> UDP-D-galacturonate (R01385, EC 5.1.3.6). Catalysed by UDP-glucuronate 4-epimerase: DB313_02310.
* Hexadecanoic acid <=> Palmitoyl-CoA. ATP + Hexadecanoic acid + CoA <=> AMP + Palmitoyl-CoA + Diphosphate (R01280, EC 6.2.1.3). Catalysed by long-chain-fatty-acid---CoA ligase: DB313_00700, DB313_03095.
* D-Ribose 5-phosphate <=> 5-Phospho-alpha-D-ribose 1-diphosphate. ATP + D-Ribose 5-phosphate <=> AMP + 5-Phospho-alpha-D-ribose 1-diphosphate (R01049, EC 2.7.6.1). Catalysed by ribose-phosphate pyrophosphokinase: DB313_02845.
* CoA <=> Acyl-carrier protein. CoA + Apo-[acyl-carrier protein] <=> Adenosine 3',5'-bisphosphate + Acyl-carrier protein (R01625, EC 2.7.8.7). Catalysed by holo-[acyl-carrier protein] synthase: acpS (DB313_00060).
* Propanoyl-CoA <=> Propanoyl phosphate. Propanoyl-CoA + Orthophosphate <=> Propanoyl phosphate + CoA (R00921, EC 2.3.1.8). Catalysed by phosphate acetyltransferase: pta.
* L-Glutamate <=> D-Glutamate (R00260, EC 5.1.1.3). Catalysed by glutamate racemase: murI (DB313_00515).
* Pyridoxine <=> Pyridoxine phosphate. ATP + Pyridoxine <=> ADP + Pyridoxine phosphate (R01909, EC 2.7.1.35). Catalysed by pyridoxine kinase: DB313_04025.
* Ammonia <=> Carbamoyl phosphate. ATP + Ammonia + HCO3- <=> ADP + Carbamoyl phosphate + H2O (R00150, EC 2.7.2.2). Catalysed by carbamate kinase: arcC (DB313_04415).
* alpha-D-Ribose 1,2-cyclic phosphate 5-phosphate <=> D-Ribose 1,5-bisphosphate. alpha-D-Ribose 1,2-cyclic phosphate 5-phosphate + H2O <=> D-Ribose 1,5-bisphosphate (R10205, EC 3.1.4.55). Catalysed by phosphoribosyl 1,2-cyclic phosphate phosphodiesterase: DB313_02770.
* Acetyl phosphate <=> Acetate. Acetyl phosphate + H2O <=> Acetate + Orthophosphate (R00317, EC 3.6.1.7). Catalysed by acylphosphatase: DB313_05850.
* Pyruvate <=> (S)-Lactate. (S)-Lactate + NAD+ <=> Pyruvate + NADH + H+ (R00703, EC 1.1.1.27). Catalysed by L-lactate dehydrogenase: DB313_00440.
* D-Alanine <=> D-Alanyl-D-alanine. ATP + 2 D-Alanine <=> ADP + Orthophosphate + D-Alanyl-D-alanine (R01150, EC 6.3.2.4). Catalysed by D-alanine-D-alanine ligase: DB313_01000.
* Phosphoenolpyruvate <=> Pyruvate. Nucleoside triphosphate + Pyruvate <=> NDP + Phosphoenolpyruvate (R02320, EC 2.7.1.40). Catalysed by pyruvate kinase: pyk.
